L-methionine degradation III in an organism or community that the file does not name
Subsystem of bsubtilis (hollowjellyfish0405/GEM-Analysis-gapseq-AlphaGEM-Zebrafish), a genome-scale metabolic model of an organism or community that the file does not name. It holds 18 reactions and 12 genes.

reaction | equation | compartment | EC | gene rule | PMID
pyruvate:thiamin diphosphate acetaldehydetransferase (decarboxylating) | H+ + Pyruvate + TPP → CO2 + 2-Hydroxyethyl-ThPP | cytosol | 1.2.4.1 | (sp_O31404_O31404 or sp_P37251_P37251 or sp_P96591_P96591 or sp_Q04789_Q04789) and (sp_O34591_O34591 or sp_P21882_P21882 or sp_P37252_P37252 or sp_P37941_P37941) | -
Ethanol:NAD+ oxidoreductase | NAD + Ethanol ⇌ H+ + NADH + Acetaldehyde | cytosol | 1.1.1.1 | sp_C0SPA5_C0SPA5 or sp_P71017_P71017 | -
Glycerol:NAD+ oxidoreductase | NAD + Glycerol ⇌ H+ + NADH + D-Glyceraldehyde | cytosol | 1.1.1.21, 1.1.1.139 | sp_C0SPA5_C0SPA5 or sp_O32210_O32210 or sp_O34678_O34678 or sp_P71017_P71017 | -
Retinol:NAD+ oxidoreductase | NAD + Retinol ⇌ H+ + NADH + Retinal | cytosol | 1.1.1.1 | sp_C0SPA5_C0SPA5 or sp_P71017_P71017 | -
Propane-1,3-diol:NAD+ 1-oxidoreductase | H+ + NADH + Propanal ⇌ NAD + Optal | cytosol | 1.1.1.202 | sp_C0SPA5_C0SPA5 or sp_P71017_P71017 | -
Phenylethylalcohol:NAD+ oxidoreductase | NAD + 2-phenylethanol ⇌ H+ + NADH + alpha-Tolualdehyde | cytosol | 1.1.1.1 | sp_C0SPA5_C0SPA5 or sp_P71017_P71017 | -
4-Hydroxyphenylethanol:NAD+ oxidoreductase | NAD + Tyrosol ⇌ H+ + NADH + 4-Hydroxyphenylacetaldehyde | cytosol | 1.1.1.1 | sp_C0SPA5_C0SPA5 or sp_P71017_P71017 | -
rxn03282 | NAD + 5beta-Cholestane-3alpha,7alpha,26-triol ⇌ H+ + NADH + 3alpha,7alpha-Dihydroxy-5beta-cholestan-26-al | cytosol | 1.1.1.1 | sp_C0SPA5_C0SPA5 or sp_P71017_P71017 | -
3,4-Dihydroxyphenylethyleneglycol:NAD+ oxidoreductase | NAD + 3,4-Dihydroxyphenylethyleneglycol ⇌ H+ + NADH + 3,4-Dihydroxymandelaldehyde | cytosol | 1.1.1.1 | sp_C0SPA5_C0SPA5 or sp_P71017_P71017 | -
3-Methylbutanol:NAD(P) oxidoreductase | NAD + Isoamyl alcohol ⇌ H+ + NADH + 3-Methylbutanal | cytosol | 1.1.1.1 | sp_C0SPA5_C0SPA5 or sp_P71017_P71017 | -
1-hydroxymethylnaphthalene:NAD+ oxidoreductase | NAD + 1-Naphthalenemethanol ⇌ H+ + NADH + 1-Naphthaldehyde | cytosol | 1.1.1.1 | sp_C0SPA5_C0SPA5 or sp_P71017_P71017 | -
(2-naphthyl)methanol:NAD+ oxidoreductase | NAD + (2-Naphthyl)methanol ⇌ H+ + NADH + 2-Naphthaldehyde | cytosol | 1.1.1.1 | sp_C0SPA5_C0SPA5 or sp_P71017_P71017 | -
Trichloroethanol:NAD+ oxidoreductase | H+ + NADH + Chloral hydrate → H2O + NAD + Trichloroethanol | cytosol | 1.1.1.1 | sp_C0SPA5_C0SPA5 or sp_P71017_P71017 | -
alcophosphamide:NAD+ oxidoreductase | H+ + NADH + Aldophosphamide ⇌ NAD + Alcophosphamide | cytosol | 1.1.1.1 | sp_C0SPA5_C0SPA5 or sp_P71017_P71017 | -
2-phenyl-1,3-propanediol monocarbamate:NAD+ oxidoreductase | NAD + 2-Phenyl-1,3-propanediol monocarbamate ⇌ H+ + NADH + 3-Carbamoyl-2-phenylpropionaldehyde | cytosol | 1.1.1.1 | sp_C0SPA5_C0SPA5 or sp_P71017_P71017 | -
4-hydroxy-5-phenyltetrahydro-1,3-oxazin-2-one:NAD+ oxidoreductase | NAD + 4-Hydroxy-5-phenyltetrahydro-1,3-oxazin-2-one ⇌ H+ + NADH + 5-Phenyl-1,3-oxazinane-2,4-dione | cytosol | 1.1.1.1 | sp_C0SPA5_C0SPA5 or sp_P71017_P71017 | -
trans-3-Chloro-2-propene-1-ol:NAD+ oxidoreductase | NAD + trans-3-Chloro-2-propene-1-ol ⇌ H+ + NADH + 3-Chloroallyl aldehyde | cytosol | 1.1.1.1 | sp_C0SPA5_C0SPA5 or sp_P71017_P71017 | -
cis-3-Chloro-2-propene-1-ol:NAD+ oxidoreductase | NAD + cis-3-Chloro-2-propene-1-ol ⇌ H+ + NADH + cis-3-Chloroallyl aldehyde | cytosol | 1.1.1.1 | sp_C0SPA5_C0SPA5 or sp_P71017_P71017 | -